A KEGG organism pathway
Organism: Streptomyces alboflavus (Prokaryotes > Bacteria > Actinomycetota > Streptomyces)
The steps and any description are KEGG's general ones. This genome's genes are matched to them by orthology.

## Reaction sequence 1
1) Sulfate => Adenylyl sulfate. ATP + Sulfate <=> Diphosphate + Adenylyl sulfate (R00529, EC 2.7.7.4). Catalysed by sulfate adenylyltransferase subunit 1: cysN (SMD44_06731); sulfate adenylyltransferase subunit 2: cysD (SMD44_06732).
2) Adenylyl sulfate => 3'-Phosphoadenylyl sulfate. ATP + Adenylyl sulfate <=> ADP + 3'-Phosphoadenylyl sulfate (R00509, EC 2.7.1.25). Catalysed by adenylylsulfate kinase: cysC (SMD44_06733).
3) 3'-Phosphoadenylyl sulfate => Sulfite. Thioredoxin + 3'-Phosphoadenylyl sulfate <=> Thioredoxin disulfide + Sulfite + Adenosine 3',5'-bisphosphate (R02021, EC 1.8.4.8). Catalysed by phosphoadenosine phosphosulfate reductase: cysH (SMD44_06734).
4) Sulfite => Hydrogen sulfide. Hydrogen sulfide + 6 Oxidized ferredoxin + 3 H2O <=> Sulfite + 6 Reduced ferredoxin + 6 H+ (R00859, EC 1.8.7.1). Catalysed by sulfite reductase (ferredoxin): sir (SMD44_06736).

## Further reactions
  Hydrogen sulfide => L-Cysteine. O-Acetyl-L-serine + Hydrogen sulfide <=> L-Cysteine + Acetate (R00897, EC 2.5.1.47). Catalysed by cysteine synthase: cysK (SMD44_00839).

The pathway described above: Sulfur cycle - Streptomyces alboflavus
KEGG pathway salf01320
Class: Pathway map

Sulfur is one of the six most common chemical elements CHNOPS that constitute living organisms. This map shows a biogeochemical cycle of sulfur compounds and how different microorganisms are responsible for chemical transformations under different environments including atmospheric, hydrospheric and lithospheric environments. Details of chemical reactions and responsible enzymes are shown in map00920 for Sulfur metabolism. Here chemical transformations are represented by KEGG modules, including sulfur reduction from elemental sulfur to hydrogen sulfide by sulfur-reducing bacteria and archaea, sulfide oxidation from hydrogen sulfide to elemental sulfur by sulfur-oxidizing phototrophs, sulfur oxidataion from thiosulfate to sulfate by sulfur-oxidizing chemotrophs, dissimilatory sulfate reduction by sulfate-reducing bacteria and archaea, and assimilatory sulfate reduction by both prokaryotes and eukaryotes excluding animals.

## Modules complete in this genome
  Assimilatory sulfate reduction, sulfate => H2S (M00176)
